One subsystem of Lactobacillus reuteri strain KLR1001 (Tjmoutinho/Lactobacillus), a genome-scale metabolic model of Limosilactobacillus reuteri: 3 reactions and 1 gene.
The model file names no subsystems; reactions are grouped by the subsystem or pathway that their identifiers have in BiGG, VMH, KEGG or MetaCyc, so a group may be only a fragment of its pathway.

1. rxn07680, EC 1.1.1.211, 1.1.1.35
   NAD + 3-Hydroxy-OPC8-CoA <=> NADH + H+ + 3-Oxo-OPC8-CoA  (cytosol)
   Genes: 1598_._292_._peg_._1843

2. rxn07688, EC 1.1.1.211, 1.1.1.35
   NAD + 3-Hydroxy-OPC4-CoA <=> NADH + H+ + 3-Oxo-OPC4-CoA  (cytosol)
   Genes: 1598_._292_._peg_._1843

3. rxn07684, EC 1.1.1.211, 1.1.1.35
   NAD + 3-Hydroxy-OPC6-CoA <=> NADH + H+ + 3-Oxo-OPC6-CoA  (cytosol)
   Genes: 1598_._292_._peg_._1843

Subsystem: alpha-Linolenic acid metabolism